Lysine biosynthesis in Treponema pallidum subsp. pallidum (strain Chicago)
Subsystem of Path2Models BMID000000142151, a genome-scale metabolic model of Treponema pallidum subsp. pallidum (strain Chicago). It holds 2 reactions and 2 genes.
The model assigns no subsystems; reactions are grouped by the KEGG pathway of their KEGG reaction, so a group may be only a fragment of its pathway. Arrows are two-way because the pipeline did not curate directions.

reaction | equation | compartment | EC | gene rule | PMID
UDP-N-acetylmuramoyl-L-alanyl-D-glutamyl-meso-2,6-diaminoheptanedioate:D-alanyl-D-alanine ligase(ADP-forming) | H(+) + UDP-N-acetylmuramoyl-L-alanyl-D-glutamyl-6-carboxy-L-lysyl-D-alanyl-D-alanine + ADP + phosphate ⇌ UDP-N-acetylmuramoyl-L-alanyl-D-gamma-glutamyl-meso-2,6-diaminoheptanedioate(4-) + ATP + D-alanyl-D-alanine | intracellular | 6.3.2.10, 6.3.2.15 | TPChic_0386 | -
UDP-N-acetylmuramoyl-L-alanyl-D-glutamate:(L)-meso-2,6-diaminoheptanedioate gamma-ligase (ADP-forming) | H(+) + UDP-N-acetylmuramoyl-L-alanyl-D-gamma-glutamyl-meso-2,6-diaminoheptanedioate(4-) + ADP + phosphate ⇌ ATP + meso-2,6-diaminopimelic acid dizwitterion + UDP-N-acetylmuramoyl-L-alanyl-D-glutamate(4-) | intracellular | 6.3.2.13 | TPChic_0933 | -

Genes: TPChic_0386, TPChic_0933